One subsystem of Thiomicrospira denitrificans ATCC 33889 SEED model (ModelSEED/ProjectNotebooks), a genome-scale metabolic model of Sulfurimonas denitrificans DSM 1251: 7 reactions and 6 genes.

1. N-(L-Argininosuccinate) arginie-lyase, EC 4.3.2.1
   L-Argininosuccinate <=> L-Arginine + Fumarate  (cytosol)
   Genes: peg.1157

2. N2-Acetyl-L-ornithine:2-oxoglutarate aminotransferase, EC 2.6.1.11
   2-Oxoglutarate + N-Acetylornithine <=> L-Glutamate + 2-Acetamido-5-oxopentanoate  (cytosol)
   Genes: peg.448

3. N2-Acetyl-L-ornithine:L-glutamate N-acetyltransferase, EC 2.3.1.35
   L-Glutamate + N-Acetylornithine <=> Ornithine + N-Acetyl-L-glutamate  (cytosol)
   Genes: peg.1085

4. Carbamoyl-phosphate:L-ornithine carbamoyltransferase, EC 2.1.3.3
   Ornithine + Carbamoylphosphate => Phosphate + 2 H+ + Citrulline  (cytosol)
   Genes: peg.1482

5. ATP:N-acetyl-L-glutamate 5-phosphotransferase, EC 2.7.2.8
   ATP + H+ + N-Acetyl-L-glutamate <=> ADP + n-acetylglutamyl-phosphate  (cytosol)
   Genes: peg.1145

6. N-Acetyl-L-glutamate-5-semialdehyde:NADP+ 5-oxidoreductase, EC 1.2.1.38
   NADPH + n-acetylglutamyl-phosphate => NADP + Phosphate + 2-Acetamido-5-oxopentanoate  (cytosol)
   Genes: peg.978

7. Acetyl-CoA:L-glutamate N-acetyltransferase, EC 2.3.1.1
   Acetyl-CoA + L-Glutamate => CoA + H+ + N-Acetyl-L-glutamate  (cytosol)
   Genes: (peg.1085) or (peg.1157)

Subsystem: Arginine Biosynthesis